Nitrogen cycle - Salinimicrobium tongyeongense
KEGG pathway sahn01310
Organism: Salinimicrobium tongyeongense (Prokaryotes > Bacteria > Bacteroidota > Salinimicrobium)
Derived from the reference map by orthology, which does not show that the pathway is active here.
Only part of this genome's gene assignments is listed here.
Class: Pathway map

This map is essentially the same as map00910 Nitrogen metabolism, but an emphasis here is how chemical compounds are transformed as a biogeochemical cycle and how different microorganisms are involved in specific transformation processes represented by KEGG module M numbers. They include: nitrogen fixation of converting atmospheric nitrogen to ammonia by diazotrophs, such as Rhizobium and Klebsiella, nitrification or oxidation of ammonia to nitrite and nitrate by denitrifying bacteria, such as Nitrosospira, denitrification or reduction of nitrate ultimately to molecular nitrogen by denitrifying bacteria, such as Pseudomonas, dissimilatory nitrate reduction from nitrate to ammonia by many bacteria including Enterobacteria, and annamox or anaerobic ammonium oxidation for conversion of nitrite and ammonium ion directly to molecular nitrogen by certain Planctomycetota. In the nitrogen cycle, eukaryotes are involved only in the energy-consuming assimilatory nitrate reduction. More details of organism groups responsible for each transformation step can be viewed from Taxonomy mapping.

## Reactions
Nitrite => Nitric oxide. Nitric oxide + H2O + Ferricytochrome c <=> Nitrite + Ferrocytochrome c + H+ (R00783, EC 1.7.2.1). Catalysed by nitrite reductase (NO-forming): nirK (JRG66_08915).
Nitrite => Nitric oxide. Nitric oxide + H2O + Oxidized azurin <=> Nitrite + Reduced azurin + H+ (R00785, EC 1.7.2.1). Catalysed by nitrite reductase (NO-forming): nirK.
Nitric oxide => Nitrous oxide. 2 Nitric oxide + 2 Ferrocytochrome c + 2 H+ <=> Nitrous oxide + 2 Ferricytochrome c + H2O (R00294, EC 1.7.2.5). Catalysed by nitric oxide reductase subunit B: JRG66_05445.
